Porphyrin and chlorophyll metabolism in Nitrosomonas europaea ATCC 19718
Subsystem of KBase model GCF_000009145.1, a genome-scale metabolic model of Nitrosomonas europaea ATCC 19718. It holds 22 reactions and 12 genes.
The model file names no subsystems; reactions are grouped by the subsystem or pathway that their identifiers have in BiGG, VMH, KEGG or MetaCyc, so a group may be only a fragment of its pathway.

1. Uroporphyrinogen I carboxy-lyase (rxn03384_c0), EC 4.1.1.37
   4 H+ + UroporphyrinogenI <-> 4 CO2 + CoproporphyrinogenI  (cytosol)
   Genes: ALW85_RS02350

2. ATP:cob(I)yrinic acid-a,c-diamide Cobeta-adenosyltransferase (rxn03535_c0), EC 2.5.1.17
   ATP + H+ + Cob(I)yrinate diamide <-> Triphosphate + Adenosyl cobyrinate diamide  (cytosol)
   Genes: ALW85_RS03325

3. ATP:cobinamide Cobeta-adenosyltransferase (rxn05029_c0), EC 2.5.1.17
   ATP + H+ + Cobinamide <-> Triphosphate + Adenosyl cobinamide  (cytosol)
   Genes: ALW85_RS03325

4. rxn04413 (rxn04413_c0), EC 2.7.1.156
   GTP + Adenosyl cobinamide -> GDP + H+ + Adenosyl cobinamide phosphate  (cytosol)

5. Adenosyl cobinamide phosphate guanyltransferase (rxn03537_c0), EC 2.7.7.62
   GTP + Adenosyl cobinamide phosphate -> PPi + H+ + Adenosylcobinamide-GDP  (cytosol)

6. Adenosylcobalamin 5'-phosphate synthase (rxn03538_c0), EC 2.7.8.26
   alpha-Ribazole + Adenosylcobinamide-GDP -> H+ + GMP + Calomide  (cytosol)

7. 5-aminolevulinate hydro-lyase (adding 5-aminolevulinate and cyclizing; porphobilinogen-forming) (rxn00029_c0), EC 4.2.1.24
   2 5-Aminolevulinate -> 2 H2O + H+ + Porphobilinogen  (cytosol)
   Genes: ALW85_RS12820

8. porphobilinogen:(4-[2-carboxyethyl]-3-[carboxymethyl]pyrrol-2-yl)methyltransferase (hydrolysing) (rxn00060_c0), EC 2.5.1.61, 4.3.1.8
   H2O + 4 Porphobilinogen -> 4 NH3 + Hydroxymethylbilane  (cytosol)
   Genes: ALW85_RS03105

9. Hydroxymethylbilane hydro-lyase(cyclizing) (rxn02264_c0), EC 4.2.1.75
   Hydroxymethylbilane <-> H2O + UroporphyrinogenIII  (cytosol)
   Genes: ALW85_RS03110

10. Uroporphyrinogen-III carboxy-lyase (rxn02288_c0), EC 4.1.1.37
   4 H+ + UroporphyrinogenIII <-> 4 CO2 + CoproporphyrinogenIII  (cytosol)
   Genes: ALW85_RS02350

11. Coproporphyrinogen:oxygen oxidoreductase(decarboxylating) (rxn02303_c0), EC 1.3.3.3
   O2 + 2 H+ + CoproporphyrinogenIII <-> 2 H2O + 2 CO2 + ProtoporphyrinogenIX  (cytosol)
   Genes: ALW85_RS09770

12. Protoporphyrinogen-IX:oxygen oxidoreductase (rxn02304_c0), EC 1.3.3.4
   3 O2 + 2 ProtoporphyrinogenIX -> 6 H2O + 2 Protoporphyrin  (cytosol)

13. protoheme ferro-lyase (protoporphyrin-forming) (rxn00224_c0), EC 4.99.1.1
   Protoporphyrin + Fe2+ <-> Heme + 2 H+  (cytosol)
   Genes: ALW85_RS07720

14. protoheme IX farnesyltransferase (rxn08707_c0), EC 2.5.1.-
   H2O + Heme + Farnesyldiphosphate <-> PPi + H+ + hemeO  (cytosol)
   Genes: ALW85_RS05265

15. (S)-4-Amino-5-oxopentanoate 4,5-aminomutase (rxn01629_c0), EC 5.4.3.8
   5-Aminolevulinate <-> L-Glutamate1-semialdehyde  (cytosol)
   Genes: ALW85_RS07450

16. L-glutamate-semialdehyde: NADP+ oxidoreductase(L-glutamyl-tRNA(Glu)-forming) (rxn06591_c0), EC 1.2.1.70
   NADPH + H+ + L-Glutamyl-tRNA-Glu <-> NADP + L-Glutamate1-semialdehyde + tRNA-Glu  (cytosol)
   Genes: ALW85_RS09965

17. L-Glutamate:tRNA(Glu) ligase (AMP-forming) (rxn06937_c0), EC 6.1.1.17, 6.1.1.24
   ATP + L-Glutamate + tRNA-Glu -> PPi + AMP + H+ + L-Glutamyl-tRNA-Glu  (cytosol)
   Genes: ALW85_RS08480

18. S-Adenosyl-L-methionine:uroporphyrin-III C-methyltransferase (rxn02056_c0), EC 4.99.1.4
   2 H+ + Siroheme <-> Sirohydrochlorin + Fe2+  (cytosol)
   Genes: ALW85_RS02810

19. Fe(II):oxygen oxidoreductase (rxn00056_c0), EC 1.16.3.1
   2 H2O + 4 fe3 -> O2 + 4 H+ + 4 Fe2+  (cytosol)

20. S-Adenosyl-L-methionine:uroporphyrin-III C-methyltransferase (rxn02774_c0), EC 1.3.1.76
   NAD + Precorrin 2 -> NADH + 2 H+ + Sirohydrochlorin  (cytosol)

21. Nicotinate-nucleotide:dimethylbenzimidazole phospho-D-ribosyltransferase (rxn02897_c0), EC 2.4.2.21
   Nicotinate ribonucleotide + Dimethylbenzimidazole -> H+ + Niacin + alpha-Ribazole 5'-phosphate  (cytosol)

22. alpha-ribazole 5-phosphate phosphatase (rxn03150_c0), EC 3.1.3.73
   H2O + alpha-Ribazole 5'-phosphate -> Phosphate + alpha-Ribazole  (cytosol)

Genes: ALW85_RS02350, ALW85_RS03105, ALW85_RS03110, ALW85_RS03325, ALW85_RS08480, ALW85_RS12820, ALW85_RS07450, ALW85_RS05265, ALW85_RS09770, ALW85_RS02810, ALW85_RS09965, ALW85_RS07720